1302.83 (emmamglass/Bacterial_Pathogens_GENRE_Database): Limonene and pinene degradation
Organism: Streptococcus gordonii
4 reactions and 1 gene.
The model file names no subsystems; reactions are grouped by the subsystem or pathway that their identifiers have in BiGG, VMH, KEGG or MetaCyc, so a group may be only a fragment of its pathway.
The model names genes by KEGG entries, such as lmoi:VV02_08280. These are probably homologs, not this organism's own genes.

1. 4-isopropenyl-7-methyloxepan-2-one lactonohydrolase (rxn14136_c), EC 3.1.1.83
   (4S,7R)-4-Isopropenyl-7-methyl-2-oxo-oxepanone + H2O → (3S)-6-Hydroxy-3-isopropenyl-heptanoate + H+  (cytosol)
   Genes: lmoi:VV02_08280

2. Monoterpene Epsilon-Lactone Hydrolase (rxn04259_c), EC 3.1.1.83
   (3S,6S)-6-Isopropenyl-3-methyl-2-oxo-oxepanone → (5S)-6-Hydroxy-5-isopropenyl-2-methylhexanoate  (cytosol)
   Genes: lmoi:VV02_08280

3. Monoterpene Epsilon-Lactone Hydrolase (rxn04256_c), EC 3.1.1.83
   (4R,7R)-4-Isopropenyl-7-methyl-2-oxo-oxepanone → (3R)-6-Hydroxy-3-isopropenyl-heptanoate  (cytosol)
   Genes: lmoi:VV02_08280

4. Isopropenylmethyloxepan-2-One Lactonohydrolase (rxn04257_c), EC 3.1.1.83
   (3S,6R)-6-Isopropenyl-3-methyl-2-oxo-oxepanone → (5R)-6-Hydroxy-5-isopropenyl-2-methylhexanoate  (cytosol)
   Genes: lmoi:VV02_08280